One subsystem of Phycisphaera-mikurensis (paromita98/RECONSTRUCTION-OF-GENOME-SCALE-METABOLIC-MODEL), a genome-scale metabolic model of Phycisphaera mikurensis: 7 reactions and 2 genes.

- H+ + NADH + Glycerone-phosphate => NAD + Glycerol-3-phosphate in the cytosol. sn-Glycerol-3-phosphate:NAD+ 2-oxidoreductase (EC 1.1.1.8), encoded by NC_017080_1_2638641_2637643. KEGG R00842; MetaNetX MNXR99876.
- H+ + NADPH + Glycerone-phosphate => NADP + Glycerol-3-phosphate in the cytosol. sn-Glycerol-3-phosphate:NADP+ 2-oxidoreductase (EC 1.1.1.94), encoded by NC_017080_1_2638641_2637643. KEGG R00844; MetaNetX MNXR99877.
- Glucose-1-phosphate <=> D-glucose-6-phosphate in the cytosol. alpha-D-Glucose 1-phosphate 1,6-phosphomutase (EC 5.4.2.2, 2.7.5.1), encoded by NC_017080_1_632109_633446. KEGG R08639; MetaNetX MNXR102548.
- Ribose 1-phosphate <=> ribose-5-phosphate in the cytosol. D-Ribose 1,5-phosphomutase (EC 5.4.2.2, 2.7.5.1), encoded by NC_017080_1_632109_633446. MetaNetX MNXR106810.
- alpha-D-Hexose 1-phosphate <=> alpha-D-Hexose 6-phosphate in the cytosol. alpha-D-Hexose 1-phosphate 1,6-phosphomutase (EC 5.4.2.2, 2.7.5.1), encoded by NC_017080_1_632109_633446. KEGG R03319; MetaNetX MNXR108091.
- Glucose-1-phosphate <=> beta-D-Glucose 6-phosphate in the cytosol. alpha-D-glucose 1,6-phosphomutase (EC 5.4.2.2, 2.7.5.1), encoded by NC_017080_1_632109_633446.
- Ribose 1-phosphate <=> alpha-D-Ribose 5-phosphate in the cytosol. D-Ribose 1,5-phosphomutase (EC 5.4.2.2, 2.7.5.1), encoded by NC_017080_1_632109_633446.

Genes: NC_017080_1_2638641_2637643, NC_017080_1_632109_633446

Subsystem: glucosylglycerol biosynthesis